One subsystem of Lactobacillus casei Lc-10 (Tjmoutinho/Lactobacillus), a genome-scale metabolic model of Lacticaseibacillus casei: 9 reactions and 12 genes.
The model file names no subsystems; reactions are grouped by the subsystem or pathway that their identifiers have in BiGG, VMH, KEGG or MetaCyc, so a group may be only a fragment of its pathway.

1. ATP:(R)-mevalonate 5-phosphotransferase, EC 2.7.1.36
   ATP + Mevalonic acid <-> ADP + H+ + 5-phosphomevalonate  (cytosol)
   Genes: 1051655_._5_._peg_._1490

2. ATP:(R)-5-phosphomevalonate phosphotransferase, EC 2.7.4.2
   ATP + H+ + 5-phosphomevalonate <-> ADP + 5-diphosphomevalonate  (cytosol)
   Genes: 1051655_._5_._peg_._1052

3. ATP:(R)-5-diphosphomevalonate carboxy-lyase (adding ATP; isopentenyl-diphosphate-forming), EC 4.1.1.33
   ATP + 5-diphosphomevalonate -> ADP + Phosphate + CO2 + Isopentenyldiphosphate  (cytosol)
   Genes: 1051655_._5_._peg_._1491

4. trans,trans-Farnesyl-diphosphate:isopentenyl-diphosphate farnesyltranstransferase, EC 2.5.1.29
   Isopentenyldiphosphate + Farnesyldiphosphate -> PPi + H+ + Geranylgeranyl diphosphate  (cytosol)
   Genes: (1051655_._5_._peg_._2158 or 1051655_._5_._peg_._2318 or 1051655_._5_._peg_._2319) or 1051655_._5_._peg_._2317

5. Isopentenyl-diphosphate delta3-delta2-isomerase, EC 5.3.3.2
   Isopentenyldiphosphate <-> DMAPP  (cytosol)
   Genes: 1051655_._5_._peg_._1492

6. Dimethylallyl-diphosphate:isopentenyl-diphosphate, EC 2.5.1.1
   Isopentenyldiphosphate + DMAPP -> PPi + H+ + Geranyldiphosphate  (cytosol)
   Genes: 1051655_._5_._peg_._1636 or 1051655_._5_._peg_._1638

7. Geranyl-diphosphate:isopentenyl-diphosphate geranyltrans-transferase, EC 2.5.1.10
   Isopentenyldiphosphate + Geranyldiphosphate -> PPi + H+ + Farnesyldiphosphate  (cytosol)
   Genes: (1051655_._5_._peg_._1636 or 1051655_._5_._peg_._1638) or (1051655_._5_._peg_._1636 or 1051655_._5_._peg_._1638)

8. Undecaprenyl diphosphate synthase, EC 2.5.1.31
   8 Isopentenyldiphosphate + Farnesyldiphosphate <-> 8 PPi + 8 H+ + Bactoprenyl diphosphate  (cytosol)
   Genes: 1051655_._5_._peg_._1577

9. (R)-Mevalonate:NAD+ oxidoreductase (CoA-acetylating), EC 1.1.1.88
   2 NAD + CoA + Mevalonic acid <-> 2 NADH + 2 H+ + HMG-CoA  (cytosol)
   Genes: 1051655_._5_._peg_._1789

Genes: 1051655_._5_._peg_._2158, 1051655_._5_._peg_._2318, 1051655_._5_._peg_._2319, 1051655_._5_._peg_._2317, 1051655_._5_._peg_._1492, 1051655_._5_._peg_._1491, 1051655_._5_._peg_._1490, 1051655_._5_._peg_._1789, 1051655_._5_._peg_._1636, 1051655_._5_._peg_._1638, 1051655_._5_._peg_._1052, 1051655_._5_._peg_._1577

Subsystem: Terpenoid backbone biosynthesis